One subsystem of Path2Models BMID000000141740, a genome-scale metabolic model of Catenulispora acidiphila (strain DSM 44928 / NRRL B-24433 / NBRC 102108 / JCM 14897): 1 reaction and 1 gene.
The model assigns no subsystems; reactions are grouped by the KEGG pathway of their KEGG reaction, so a group may be only a fragment of its pathway. Arrows are two-way because the pipeline did not curate directions.

1. GDPmannose:dolichyl-phosphate O-beta-D-mannosyltransferase, EC 2.4.1.83
   H(+) + GDP-alpha-D-mannose + Dolichyl phosphate <=> Dolichyl phosphate D-mannose + GDP(2-)  (intracellular)
   Genes: Caci_8176

Subsystem: N-Glycan biosynthesis